Glycerolipid metabolism in an organism or community that the file does not name
Subsystem of A3R04 (sirno/niche_expansion_data), a genome-scale metabolic model of an organism or community that the file does not name. It holds 3 reactions and 6 genes.
The model file names no subsystems; reactions are grouped by the subsystem or pathway that their identifiers have in BiGG, VMH, KEGG or MetaCyc, so a group may be only a fragment of its pathway.

- D-Glyceraldehyde + H+ + NADPH => Glycerol + NADP+ in the cytosol. Alcohol dehydrogenase  glycerol  NADP (EC 1.1.1.72), encoded by SEED_fig_6666666_289163_peg_2390 or SEED_fig_6666666_289163_peg_3652.
- ATP + Dihydroxyacetone => ADP + Dihydroxyacetone phosphate + H+ in the cytosol. Dihydroxyacetone kinase (EC 2.7.1.29), encoded by SEED_fig_6666666_289163_peg_2930.
- D-Glyceraldehyde + H2O + NAD+ => (R)-Glycerate + 2 H+ + NADH in the cytosol. D-Glyceraldehyde dehydrogenase (EC 1.2.1.3), encoded by SEED_fig_6666666_289163_peg_3453 or SEED_fig_6666666_289163_peg_3823 or SEED_fig_6666666_289163_peg_4057.